One subsystem of Gut microbiome atlas model msp_0935, a genome-scale metabolic model of Peptostreptococcus anaerobius (metagenomic species pangenome msp_0935): 7 reactions.
The model file names no subsystems; reactions are grouped by the subsystem or pathway that their identifiers have in BiGG, VMH, KEGG or MetaCyc, so a group may be only a fragment of its pathway.

reaction | equation | compartment | EC | gene rule | PMID
Pyruvate:carbon-dioxide ligase (ADP-forming) | ATP + Pyruvate + H2CO3 <-> ADP + Phosphate + Oxaloacetate + H+ | cytosol | 6.4.1.1 | - | -
Isocitrate:NAD+ oxidoreductase (decarboxylating) | NAD + Isocitrate -> NADH + CO2 + 2-Oxoglutarate | cytosol | 1.1.1.41, 1.1.1.286 | - | -
2-oxoglutarate:ferredoxin oxidoreductase (decarboxylating) | CoA + 2-Oxoglutarate + 2 Oxidizedferredoxin -> CO2 + 2 H+ + Succinyl-CoA + 2 Reducedferredoxin | cytosol | 1.2.7.3 | - | -
(S)-Malate hydro-lyase | L-Malate <-> H2O + Fumarate | cytosol | 4.2.1.2 | - | -
Succinate:ubiquinone oxidoreductase | Succinate + Q <-> Fumarate + QH2 | cytosol | 1.3.5.1 | - | -
citrate hydro-lyase | Citrate <-> H2O + cis-Aconitate | cytosol | 4.2.1.3, 4.2.1.4 | - | -
isocitrate hydro-lyase | Isocitrate <-> H2O + cis-Aconitate | cytosol | 4.2.1.3 | - | -

Subsystem: Citrate cycle (TCA cycle)